# Cardiolipin Biosynthesis CL(8:0/14:0/i-14:0/a-15:0) (SMP0230379)

Organism: Homo sapiens
Category: Metabolite Pathway / Metabolic

## Reactions among these elements
1. Dihydroxyacetone phosphate + NADH => Glycerol 3-phosphate + NAD; enzyme: Glycerol-3-phosphate dehydrogenase [NAD(+)], cytoplasmic (GPD1)
2. Octanoyl-CoA + Glycerol 3-phosphate => Coenzyme A + LysoPA(8:0/0:0); enzyme: Glycerol-3-phosphate acyltransferase (GPAM)
3. LysoPA(8:0/0:0) + Tetradecanoyl-CoA  => Coenzyme A + PA(8:0/14:0); enzyme: 1-Acyl-sn-glycerol-3-phosphate acyltransferase epsilon

## Proteins
Glycerol-3-phosphate dehydrogenase [NAD(+)], cytoplasmic (GPD1, P21695); 1-Acyl-sn-glycerol-3-phosphate acyltransferase epsilon (AGPAT5, Q9NUQ2); Phosphatidate cytidylyltransferase 2 (CDS2, O95674); CDP-diacylglycerol--glycerol-3-phosphate 3-phosphatidyltransferase, mitochondrial (PGS1, Q32NB8); Phosphatidylglycerophosphatase and protein-tyrosine phosphatase 1 (PTPMT1, Q8WUK0); Cardiolipin synthase (CRLS1, Q9UJA2); Glycerol-3-phosphate acyltransferase

## Genes in the diagram
GPAM

## Metabolites
CDP-DG(i-14:0/a-15:0); Coenzyme A; Cytidine monophosphate; Cytidine triphosphate; Dihydroxyacetone phosphate; Glycerol 3-phosphate; Hydrogen Ion; LysoPA(8:0/0:0); NAD; NADH; Octanoyl-CoA; PA(8:0/14:0); PG(16:0/16:0); Phosphate; Pyrophosphate; Tetradecanoyl-CoA ; Water

## Description
Cardiolipin (CL) is an important component of the inner mitochondrial membrane where it constitutes about 20% of the total lipid composition. It is essential for the optimal function of numerous enzymes that are involved in mitochondrial energy metabolism (Wikipedia). Cardiolipin biosynthesis occurs mainly in the mitochondria, but there also exists an alternative synthesis route for CDP-diacylglycerol that takes place in the endoplasmic reticulum. This second route may supplement this pathway. All membrane-localized enzymes are coloured dark green in the image. First, dihydroxyacetone phosphate (or glycerone phosphate) from glycolysis is used by the cytosolic enzyme glycerol-3-phosphate dehydrogenase [NAD(+)] to synthesize sn-glycerol 3-phosphate. Second, the mitochondrial outer membrane enzyme glycerol-3-phosphate acyltransferase esterifies an acyl-group to the sn-1 position of sn-glycerol 3-phosphate to form 1-acyl-sn-glycerol 3-phosphate (lysophosphatidic acid or LPA). Third, the enzyme 1-acyl-sn-glycerol-3-phosphate acyltransferase converts LPA into phosphatidic acid (PA or 1,2-diacyl-sn-glycerol 3-phosphate) by esterifying an acyl-group to the sn-2 position of the glycerol backbone. PA is then transferred to the inner mitochondrial membrane to continue cardiolipin synthesis. Fourth, magnesium-dependent phosphatidate cytidylyltransferase catalyzes the conversion of PA into CDP-diacylglycerol. Fifth, CDP-diacylglycerol--glycerol-3-phosphate 3-phosphatidyltransferase synthesizes phosphatidylglycerophosphate (PGP). Sixth, phosphatidylglycerophosphatase and protein-tyrosine phosphatase dephosphorylates PGP to form phosphatidylglycerol (PG). Last, cardiolipin synthase catalyzes the synthesis of cardiolipin by transferring a phosphatidyl group from a second CDP-diacylglycerol to PG. It requires a divalent metal cation cofactor.

## References
PMID 16678169, PMID 21173190, PMID 22409430, PMID 16460752, PMID 24549054, PMID 7772607, PMID 14702039, PMID 17974005